Rectum.out.p_ctg.gfa.seq.fa.len.circular.fa.122 (ParkinsonLab/ChickenGIT_modeling): ethanol degradation II
Organism: an organism or community that the file does not name
43 reactions and 4 genes.

1. 2,5-dioxopentanoate:NADP+ 5-oxidoreductase, EC 1.2.1.3, 1.1.1.70
   H2O + NADP + 2,5-Dioxopentanoate ⇌ 2 H+ + NADPH + 2-Oxoglutarate  (cytosol)
   Genes: Rectum_out_p_ctg_gfa_seq_fa_len_circular_1019303_1017888

2. Ethanol:NAD+ oxidoreductase, EC 1.1.1.1
   NAD + Ethanol ⇌ H+ + NADH + Acetaldehyde  (cytosol)
   Genes: Rectum_out_p_ctg_gfa_seq_fa_len_circular_203607_206210

3. Acetaldehyde:NAD+ oxidoreductase, EC 1.2.1.3, 1.1.1.70
   H2O + NAD + Acetaldehyde → 2 H+ + NADH + Acetate  (cytosol)
   Genes: Rectum_out_p_ctg_gfa_seq_fa_len_circular_1019303_1017888

4. Acetate:CoA ligase (AMP-forming), EC 6.2.1.1
   ATP + CoA + Acetate → PPi + H+ + AMP + Acetyl-CoA  (cytosol)

5. ATP:acetate adenylyltransferase, EC 6.2.1.1
   ATP + Acetate → PPi + Acetyl adenylate  (cytosol)

6. acetyl adenylate:CoA acetyltransferase, EC 6.2.1.1
   CoA + Acetyl adenylate → H+ + AMP + Acetyl-CoA  (cytosol)

7. 3-aminopropanal:NAD+ oxidoreductase, EC 1.2.1.19, 1.5.1.35
   2 H+ + NADH + beta-Alanine ⇌ H2O + NAD + 3-Aminopropanal  (cytosol)
   Genes: Rectum_out_p_ctg_gfa_seq_fa_len_circular_1019303_1017876

8. Glycerol:NAD+ oxidoreductase, EC 1.1.1.1
   NAD + Glycerol ⇌ H+ + NADH + D-Glyceraldehyde  (cytosol)
   Genes: Rectum_out_p_ctg_gfa_seq_fa_len_circular_203607_206210

9. D-Glyceraldehyde:NAD+ oxidoreductase, EC 1.2.1.3, 1.1.1.70
   H2O + NAD + D-Glyceraldehyde → 2 H+ + NADH + Glycerate  (cytosol)
   Genes: Rectum_out_p_ctg_gfa_seq_fa_len_circular_1019303_1017888

10. 4-Aminobutyraldehyde:NAD+ oxidoreductase, EC 1.2.1.3, 1.1.1.70
   H2O + NADP + 4-Aminobutanal → 2 H+ + NADPH + GABA  (cytosol)
   Genes: Rectum_out_p_ctg_gfa_seq_fa_len_circular_1019303_1017888

11. Retinol:NAD+ oxidoreductase, EC 1.1.1.1
   NAD + Retinol ⇌ H+ + NADH + Retinal  (cytosol)
   Genes: Rectum_out_p_ctg_gfa_seq_fa_len_circular_203607_206210

12. Propane-1,3-diol:NAD+ 1-oxidoreductase, EC 1.1.1.1
   H+ + NADH + Propanal ⇌ NAD + Optal  (cytosol)
   Genes: Rectum_out_p_ctg_gfa_seq_fa_len_circular_1017772_1016630 or Rectum_out_p_ctg_gfa_seq_fa_len_circular_203607_206210

13. 4-aminobutanal:NAD+ 1-oxidoreductase, EC 1.2.1.19, 1.5.1.35
   H2O + NAD + 4-Aminobutanal → 2 H+ + NADH + GABA  (cytosol)
   Genes: Rectum_out_p_ctg_gfa_seq_fa_len_circular_1019303_1017876

14. Phenylethylalcohol:NAD+ oxidoreductase, EC 1.1.1.1
   NAD + 2-phenylethanol ⇌ H+ + NADH + alpha-Tolualdehyde  (cytosol)
   Genes: Rectum_out_p_ctg_gfa_seq_fa_len_circular_203607_206210

15. Indole-3-acetaldehyde:NAD+ oxidoreductase, EC 1.2.1.3, 1.1.1.70
   H2O + NAD + Indoleacetaldehyde ⇌ 2 H+ + NADH + Indoleacetate  (cytosol)
   Genes: Rectum_out_p_ctg_gfa_seq_fa_len_circular_1019303_1017888

16. 2-Propyn-1-al:NAD+ oxidoreductase, EC 1.2.1.3, 1.1.1.70
   H2O + NAD + 2-Propyn-1-al ⇌ 2 H+ + NADH + Propynoate  (cytosol)
   Genes: Rectum_out_p_ctg_gfa_seq_fa_len_circular_1019303_1017888

17. D-Glucuronolactone:NAD+ oxidoreductase, EC 1.2.1.3, 1.1.1.70
   2 H2O + NAD + Glucurone → 3 H+ + NADH + D-Glucarate  (cytosol)
   Genes: Rectum_out_p_ctg_gfa_seq_fa_len_circular_1019303_1017888

18. 4-Trimethylammoniobutanal:NAD+ 1-oxidoreductase, EC 1.2.1.3, 1.1.1.70
   H2O + NAD + 4-Trimethylammoniobutanal ⇌ 2 H+ + NADH + gamma-butyrobetaine  (cytosol)
   Genes: Rectum_out_p_ctg_gfa_seq_fa_len_circular_1019303_1017888

19. 3,4-Dihydroxyphenylacetaldehyde:NAD+ oxidoreductase, EC 1.2.1.3, 1.1.1.70
   H2O + NAD + Protocatechuatealdehyde ⇌ 2 H+ + NADH + Homoprotocatechuate  (cytosol)
   Genes: Rectum_out_p_ctg_gfa_seq_fa_len_circular_1019303_1017888

20. (S)-Methylmalonate semialdehyde:NAD+ oxidoreductase, EC 1.2.1.3, 1.1.1.70
   H2O + NAD + 3-Oxo-2-methylpropanoate ⇌ 2 H+ + NADH + Methylmalonate  (cytosol)
   Genes: Rectum_out_p_ctg_gfa_seq_fa_len_circular_1019303_1017888

21. Imidazole acetaldehyde:NAD+ oxidoreductase, EC 1.2.1.3, 1.1.1.70
   H2O + NAD + Imidazole acetaldehyde ⇌ 2 H+ + NADH + 4-Imidazoleacetate  (cytosol)
   Genes: Rectum_out_p_ctg_gfa_seq_fa_len_circular_1019303_1017888

22. 4-Hydroxyphenylethanol:NAD+ oxidoreductase, EC 1.1.1.1
   NAD + Tyrosol ⇌ H+ + NADH + 4-Hydroxyphenylacetaldehyde  (cytosol)
   Genes: Rectum_out_p_ctg_gfa_seq_fa_len_circular_203607_206210

23. rxn03282, EC 1.1.1.1
   NAD + 5beta-Cholestane-3alpha,7alpha,26-triol ⇌ H+ + NADH + 3alpha,7alpha-Dihydroxy-5beta-cholestan-26-al  (cytosol)
   Genes: Rectum_out_p_ctg_gfa_seq_fa_len_circular_203607_206210

24. 3alpha,7alpha-Dihydroxy-5beta-cholestan-26-al:NAD+ oxidoreductase, EC 1.2.1.3, 1.1.1.70
   H2O + NAD + 3alpha,7alpha-Dihydroxy-5beta-cholestan-26-al ⇌ 2 H+ + NADH + 3alpha,7alpha-Dihydroxy-5beta-cholestanate  (cytosol)
   Genes: Rectum_out_p_ctg_gfa_seq_fa_len_circular_1019303_1017888

25. 3,4-Dihydroxyphenylethyleneglycol:NAD+ oxidoreductase, EC 1.1.1.1
   NAD + 3,4-Dihydroxyphenylethyleneglycol ⇌ H+ + NADH + 3,4-Dihydroxymandelaldehyde  (cytosol)
   Genes: Rectum_out_p_ctg_gfa_seq_fa_len_circular_203607_206210

26. 3,4-Dihydroxymandelaldehyde:NAD+ oxidoreductase, EC 1.2.1.3, 1.1.1.70
   H2O + NAD + 3,4-Dihydroxymandelaldehyde ⇌ 2 H+ + NADH + Dihydroxymandelic acid  (cytosol)
   Genes: Rectum_out_p_ctg_gfa_seq_fa_len_circular_1019303_1017888

27. 3-Methoxy-4-hydroxyphenylglycolaldehyde:NAD+ oxidoreductase, EC 1.2.1.3, 1.1.1.70
   H2O + NAD + 3-Methoxy-4-hydroxyphenylglycolaldehyde ⇌ 2 H+ + NADH + Vanillylmandelic acid  (cytosol)
   Genes: Rectum_out_p_ctg_gfa_seq_fa_len_circular_1019303_1017888

28. 5-Hydroxyindoleacetaldehyde:NAD+ oxidoreductase, EC 1.2.1.3, 1.1.1.70
   H2O + NAD + 5-Hydroxyindoleacetaldehyde ⇌ 2 H+ + NADH + 5-Hydroxyindoleacetate  (cytosol)
   Genes: Rectum_out_p_ctg_gfa_seq_fa_len_circular_1019303_1017888

29. N4-Acetylaminobutanal:NAD+ oxidoreductase, EC 1.2.1.3, 1.1.1.70
   H2O + NAD + N4-Acetylaminobutanal ⇌ 2 H+ + NADH + 4-Acetamidobutanoate  (cytosol)
   Genes: Rectum_out_p_ctg_gfa_seq_fa_len_circular_1019303_1017888

30. Chloroacetaldehyde:NAD+ oxidoreductase, EC 1.2.1.3, 1.1.1.70
   H2O + NAD + 2-Chloroethanal ⇌ 2 H+ + NADH + Chloroacetic acid  (cytosol)
   Genes: Rectum_out_p_ctg_gfa_seq_fa_len_circular_1019303_1017888

31. 3-Methylbutanol:NAD(P) oxidoreductase, EC 1.1.1.1
   NAD + Isoamyl alcohol ⇌ H+ + NADH + 3-Methylbutanal  (cytosol)
   Genes: Rectum_out_p_ctg_gfa_seq_fa_len_circular_203607_206210

32. Aldehyde:NAD+ oxidoreductase, EC 1.2.1.3, 1.1.1.70
   H2O + NAD + Perillaldehyde ⇌ 2 H+ + NADH + Perillic acid  (cytosol)
   Genes: Rectum_out_p_ctg_gfa_seq_fa_len_circular_1019303_1017888

33. 1-hydroxymethylnaphthalene:NAD+ oxidoreductase, EC 1.1.1.1
   NAD + 1-Naphthalenemethanol ⇌ H+ + NADH + 1-Naphthaldehyde  (cytosol)
   Genes: Rectum_out_p_ctg_gfa_seq_fa_len_circular_203607_206210

34. (2-naphthyl)methanol:NAD+ oxidoreductase, EC 1.1.1.1
   NAD + (2-Naphthyl)methanol ⇌ H+ + NADH + 2-Naphthaldehyde  (cytosol)
   Genes: Rectum_out_p_ctg_gfa_seq_fa_len_circular_203607_206210

35. Trichloroethanol:NAD+ oxidoreductase, EC 1.1.1.1
   H+ + NADH + Chloral hydrate → H2O + NAD + Trichloroethanol  (cytosol)
   Genes: Rectum_out_p_ctg_gfa_seq_fa_len_circular_203607_206210

36. 1-octanal dehydrogenase (NAD+), EC 1.2.1.3, 1.1.1.70
   H2O + NAD + octanal ⇌ 2 H+ + NADH + octanoate  (cytosol)
   Genes: Rectum_out_p_ctg_gfa_seq_fa_len_circular_1019303_1017888

37. fatty aldehyde dehydrogenase, EC 1.2.1.3, 1.1.1.70
   H2O + NAD + 1-Octanal ⇌ 2 H+ + NADH + octanoate  (cytosol)
   Genes: Rectum_out_p_ctg_gfa_seq_fa_len_circular_1019303_1017888

38. alcophosphamide:NAD+ oxidoreductase, EC 1.1.1.1
   H+ + NADH + Aldophosphamide ⇌ NAD + Alcophosphamide  (cytosol)
   Genes: Rectum_out_p_ctg_gfa_seq_fa_len_circular_203607_206210

39. 2-phenyl-1,3-propanediol monocarbamate:NAD+ oxidoreductase, EC 1.1.1.1
   NAD + 2-Phenyl-1,3-propanediol monocarbamate ⇌ H+ + NADH + 3-Carbamoyl-2-phenylpropionaldehyde  (cytosol)
   Genes: Rectum_out_p_ctg_gfa_seq_fa_len_circular_203607_206210

40. 4-hydroxy-5-phenyltetrahydro-1,3-oxazin-2-one:NAD+ oxidoreductase, EC 1.1.1.1
   NAD + 4-Hydroxy-5-phenyltetrahydro-1,3-oxazin-2-one ⇌ H+ + NADH + 5-Phenyl-1,3-oxazinane-2,4-dione  (cytosol)
   Genes: Rectum_out_p_ctg_gfa_seq_fa_len_circular_203607_206210

41. trans-3-Chloro-2-propene-1-ol:NAD+ oxidoreductase, EC 1.1.1.1
   NAD + trans-3-Chloro-2-propene-1-ol ⇌ H+ + NADH + 3-Chloroallyl aldehyde  (cytosol)
   Genes: Rectum_out_p_ctg_gfa_seq_fa_len_circular_203607_206210

42. cis-3-Chloro-2-propene-1-ol:NAD+ oxidoreductase, EC 1.1.1.1
   NAD + cis-3-Chloro-2-propene-1-ol ⇌ H+ + NADH + cis-3-Chloroallyl aldehyde  (cytosol)
   Genes: Rectum_out_p_ctg_gfa_seq_fa_len_circular_203607_206210

43. 3-Butyn-1-al:NAD+ oxidoreductase, EC 1.2.1.3, 1.1.1.70
   H2O + NAD + 3-Butyn-1-al ⇌ 2 H+ + NADH + 3-Butynoate  (cytosol)
   Genes: Rectum_out_p_ctg_gfa_seq_fa_len_circular_1019303_1017888